enterocyte_BiGG (Anna-cell/mimeco): Pentose phosphate pathway
Organism: Homo sapiens
8 reactions and 8 genes.
The model file names no subsystems; reactions are grouped by the subsystem or pathway that their identifiers have in BiGG, VMH, KEGG or MetaCyc, so a group may be only a fragment of its pathway.

reaction | equation | compartment | EC | gene rule | PMID
glucose 6-phosphate dehydrogenase | 3 NADP+ + 3 D-Glucose 6-phosphate → 3 H+ + 3 NADPH + 3 6-phospho-D-glucono-1,5-lactone | cytosol | - | G6PD | -
6-phosphogluconolactonase | 3 H2O + 3 6-phospho-D-glucono-1,5-lactone → 3 H+ + 3 6-Phospho-D-gluconate | cytosol | - | PGLS | -
phosphogluconate dehydrogenase | 3 NADP+ + 3 6-Phospho-D-gluconate → 3 NADPH + 3 CO2 + 3 D-ribulose 5-phosphate(2-) | cytosol | - | PGD | -
ribulose 5-phosphate 3-epimerase | 2 D-ribulose 5-phosphate(2-) ⇌ 2 D-xylulose 5-phosphate(2-) | cytosol | - | - | -
transketolase | alpha-D-Ribose 5-phosphate + D-xylulose 5-phosphate(2-) ⇌ Glyceraldehyde 3-phosphate + Sedoheptulose 7-phosphate | cytosol | 2.2.1.1 | TKT or TKTL2 or TKTL1 | -
transaldolase | Glyceraldehyde 3-phosphate + Sedoheptulose 7-phosphate ⇌ D-Fructose 6-phosphate + D-Erythrose 4-phosphate | cytosol | 2.2.1.2 | TALDO1 | -
transketolase | D-xylulose 5-phosphate(2-) + D-Erythrose 4-phosphate ⇌ Glyceraldehyde 3-phosphate + D-Fructose 6-phosphate | cytosol | 2.2.1.1 | TKT or TKTL2 or TKTL1 | -
ribose-5-phosphate isomerase | alpha-D-Ribose 5-phosphate ⇌ D-ribulose 5-phosphate(2-) | cytosol | 5.3.1.6 | RPIA | -